A KEGG organism pathway
Organism: Leptolyngbya sp. BL0902 (Prokaryotes > Bacteria > Cyanobacteriota > Leptolyngbya)
Genes are placed on KEGG's reference pathway by orthology. The organism may not use every step.
Only part of this genome's gene assignments is listed here.

Reactions:
* D-Glucose 1-phosphate => CDP-glucose. CTP + D-Glucose 1-phosphate <=> Diphosphate + CDP-glucose (R00956, EC 2.7.7.33). Catalysed by glucose-1-phosphate cytidylyltransferase: GFS31_37880.
* UDP-glucuronate <=> UDP-D-galacturonate (R01385, EC 5.1.3.6). Catalysed by UDP-glucuronate 4-epimerase: GFS31_23820.
* alpha-D-Glucose 6-phosphate <=> D-Fructose 6-phosphate (R13199, EC 5.3.1.9). Catalysed by glucose-6-phosphate isomerase: GFS31_20800.

Name of this pathway: Biosynthesis of nucleotide sugars - Leptolyngbya sp. BL0902
KEGG pathway lepb01250
Class: Pathway map

Modules complete in this genome:
* UDP-GlcA/GalA biosynthesis, UDP-Glc => UDP-GlcA => UDP-GalA (M00999)
